Viral life cycle - HIV-1 - Vibrio vulnificus CMCP6
KEGG pathway vvu03250
Organism: Vibrio vulnificus CMCP6 (Prokaryotes > Bacteria > other Gammaproteobacteria > Vibrio)
The steps and any description are KEGG's general ones. This genome's genes are matched to them by orthology.
Class: Genetic Information Processing > Information processing in viruses

Genes
- VV1_1817: Peptidyl-prolyl cis-trans isomerase ppiA precursor [K03767; EC 5.2.1.8]
